KBase model GCF_000010185.1: D-Glutamine and D-glutamate metabolism
Organism: Finegoldia magna ATCC 29328
3 reactions and 3 genes.
The model file names no subsystems; reactions are grouped by the subsystem or pathway that their identifiers have in BiGG, VMH, KEGG or MetaCyc, so a group may be only a fragment of its pathway.

reaction | equation | compartment | EC | gene rule | PMID
UDP-N-acetylmuramate:L-alanine ligase (ADP-forming) | ATP + L-Alanine + UDP-MurNAc → ADP + Phosphate + H+ + UDP-N-acetylmuramoyl-L-alanine | cytosol | 6.3.2.8 | FMG_RS02230 | -
UDP-N-acetylmuramoyl-L-alanine:D-glutamate ligase(ADP-forming) | ATP + D-Glutamate + UDP-N-acetylmuramoyl-L-alanine → ADP + Phosphate + H+ + UDP-N-acetylmuramoyl-L-alanyl-D-glutamate | cytosol | 6.3.2.9 | FMG_RS03340 | -
glutamate racemase | L-Glutamate ⇌ D-Glutamate | cytosol | 5.1.1.3 | FMG_RS02910 | -

Genes: FMG_RS02230, FMG_RS03340, FMG_RS02910